Aminosugar metabolism in Bacteroides massiliensis B846dnLKV334 = Timone 84634 = DSM 17679 = JCM 13223
Subsystem of AGORA 1.03 Bacteroides massiliensis B846dnLKV334 = Timone 84634 = DSM 17679 = JCM 13223, a genome-scale metabolic model of Bacteroides massiliensis B846dnLKV334 = Timone 84634 = DSM 17679 = JCM 13223. It holds 16 reactions and 31 genes.

- N-acetylneuraminate -> N-acetyl-D-mannosamine + pyruvate in the cytosol. N-Acetylneuraminate lyase (EC 4.1.3.3), encoded by g.29559.CDS.2130 or g.29559.CDS.2130.
- N-acetyl-D-glucosamine <-> N-acetyl-D-mannosamine in the cytosol. N-Acetylglucosamine 2-Epimerase (EC 5.1.3.8), encoded by g.29559.CDS.2274.
- Water + UDP-N-acetyl-alpha-D-glucosamine(2-) <-> N-acetyl-D-mannosamine + proton + UDP in the cytosol. UDP-N-acetyl-D-glucosamine 2-epimerase (Hydrolysis) (EC 3.2.1.183, 5.1.3.14, 5.1.3.7), encoded by g.29559.CDS.1997.
- N-acetyl-D-glucosamine 6-phosphate(2-) + Water -> acetate + D-Glucosamine 6-phosphate in the cytosol. N-Acetylglucosamine-6-Phosphate Deacetylase (EC 3.5.1.25), encoded by g.29559.CDS.222 or g.29559.CDS.2398.
- D-Glucosamine 6-phosphate + Water -> D-Fructose 6-phosphate + Ammonium in the cytosol. Glucosamine-6-Phosphate Deaminase (EC 3.5.99.6), encoded by g.29559.CDS.306 or g.29559.CDS.427.
- D-Fructose 6-phosphate + L-glutamine -> D-Glucosamine 6-phosphate + L-glutamate(1-) in the cytosol. Glutamine-Fructose-6-Phosphate Transaminase (EC 2.6.1.16), encoded by unknown gene.
- N,N-diacetylchitobiose + Water <-> 2 N-acetyl-D-glucosamine in the cytosol. Hexosaminidase (EC 3.2.1.52), encoded by g.29559.CDS.351 or g.29559.CDS.3699 or g.29559.CDS.31 or g.29559.CDS.1725 or g.29559.CDS.801 or g.29559.CDS.2811 or g.29559.CDS.2604 or g.29559.CDS.2513 or g.29559.CDS.2037 or g.29559.CDS.1178 or g.29559.CDS.1855 or g.29559.CDS.1109 or g.29559.CDS.3177 or g.29559.CDS.174 or g.29559.CDS.576.
- N-acetyl-D-glucosamine + Water -> acetate + D-Glucosamine in the cytosol. N-Acetyl-D-glucosamine amidohydrolase, encoded by g.29559.CDS.491.
- CDPglucose -> CDP-4-dehydro-6-deoxy-D-glucose + Water in the cytosol. CDPglucose 4,6-hydro-lyase, encoded by g.29559.CDS.2388.
- N-Acetyl-D-glucosamine 1-phosphate + proton + UTP -> Diphosphate + UDP-N-acetyl-alpha-D-glucosamine(2-) in the cytosol. UDP-N-Acetylglucosamine Diphosphorylase (EC 2.7.7.23), encoded by unknown gene.
- UDP-N-acetyl-alpha-D-glucosamine(2-) <-> UDP-N-acetyl-D-mannosamine in the cytosol. UDP-N-acetylglucosamine 2-epimerase (EC 5.1.3.14), encoded by g.29559.CDS.1997.
- UDP-N-acetyl-D-mannosamine + Undecaprenyl diphospho N-acetyl-glucosamine <-> N-Acetyl-beta-D-mannosaminyl-1,4-N-acetyl-D- glucosaminyldiphosphoundecaprenol + proton + UDP in the cytosol. beta-1,4-N-acetylmannosaminyltransferase, encoded by g.29559.CDS.1811.
- UDP-N-acetyl-alpha-D-glucosamine(2-) <-> UDP-N-acetyl-D-galactosamine(2-) in the cytosol. UDP-N-Acetylglucosamine 4-Epimerase (EC 5.1.3.2, 5.1.3.7), encoded by g.29559.CDS.885 or g.29559.CDS.2883.
- (R)-3-Hydroxytetradecanoyl-[acyl-carrier protein] + UDP-N-acetyl-alpha-D-glucosamine(2-) <-> acyl carrier protein + UDP-3-O-(3-hydroxytetradecanoyl)-N-acetylglucosamine in the cytosol. UDP-N-acetylglucosamine acyltransferase (EC 2.3.1.129), encoded by g.29559.CDS.75 or g.29559.CDS.465.
- Phosphoenolpyruvate + UDP-N-acetyl-alpha-D-glucosamine(2-) <-> hydrogenphosphate + UDP-N-acetyl-3-O-(1-carboxyvinyl)-D-glucosamine in the cytosol. UDP-N-acetylglucosamine 1-carboxyvinyltransferase (EC 2.5.1.7), encoded by g.29559.CDS.3589.
- UDP-D-galactose(2-) -> UDP-D-galacto-1,4-furanose in the cytosol. UDPgalactopyranose mutase (EC 5.4.99.9), encoded by g.29559.CDS.3322.